One subsystem of KEGGMatrix (TheMEMOLab/SalmonMicrobialGenomeAtlas_SMGA), a genome-scale metabolic model of an organism or community that the file does not name: 4 reactions.
The model file names no subsystems; reactions are grouped by the subsystem or pathway that their identifiers have in BiGG, VMH, KEGG or MetaCyc, so a group may be only a fragment of its pathway.

1. 5-Oxopent-3-ene-1,2,5-tricarboxylate carboxy-lyase
   5-Carboxy-2-oxohept-3-enedioate <-> CO2 + 2-Oxohept-3-enedioate  (cytosol)

2. rxn02882
   H2O + 2-Oxohept-3-enedioate <-> 4-Hydroxy-2-ketopimelate  (cytosol)

3. 4-hydroxy-2-oxo-heptandioate succinate semialdehyde-lyase
   4-Hydroxy-2-ketopimelate <-> pyr + Succinic semialdehyde  (cytosol)

4. rxn03347
   H2O + 2-Hydroxyhepta-2,4-dienedioate <-> 4-Hydroxy-2-ketopimelate  (cytosol)

Subsystem: 4-hydroxyphenylacetate degradation